# Microbial metabolism in diverse environments - Bacillus cereus G9842 (part 1 of 2)
KEGG pathway bcg01120
Organism: Bacillus cereus G9842 (Prokaryotes > Bacteria > Bacilli > Bacillus)
The steps and any description are KEGG's general ones. This genome's genes are matched to them by orthology.
Class: Pathway map

Pentose phosphate pathway (Pentose phosphate cycle) (module M00004, complete in this genome):
Step 1: beta-D-Glucose 6-phosphate <=> D-Glucono-1,5-lactone 6-phosphate. beta-D-Glucose 6-phosphate + NADP+ <=> D-Glucono-1,5-lactone 6-phosphate + NADPH + H+ (R02736, EC 1.1.1.363, 1.1.1.49). Catalysed by glucose-6-phosphate 1-dehydrogenase: zwf (BCG9842_B1843). Alternatively: beta-D-Glucose 6-phosphate + NAD+ <=> D-Glucono-1,5-lactone 6-phosphate + NADH + H+ (R10907, EC 1.1.1.363). Catalysed by glucose-6-phosphate 1-dehydrogenase: zwf.
Step 2: D-Glucono-1,5-lactone 6-phosphate <=> 6-Phospho-D-gluconate. D-Glucono-1,5-lactone 6-phosphate + H2O <=> 6-Phospho-D-gluconate (R02035, EC 3.1.1.31). Catalysed by 6-phosphogluconolactonase: BCG9842_B1848.
Step 3: 6-Phospho-D-gluconate <=> D-Ribulose 5-phosphate. 6-Phospho-D-gluconate + NADP+ <=> D-Ribulose 5-phosphate + CO2 + NADPH + H+ (R01528, EC 1.1.1.44). Catalysed by 6-phosphogluconate dehydrogenase: BCG9842_B1845, gnd (BCG9842_B3070). Alternatively: 6-Phospho-D-gluconate + NAD+ <=> D-Ribulose 5-phosphate + CO2 + NADH + H+ (R10221, EC 1.1.1.343). Catalysed by 6-phosphogluconate dehydrogenase: BCG9842_B1845, gnd.
Step 4: D-Ribulose 5-phosphate <=> D-Xylulose 5-phosphate (R01529, EC 5.1.3.1). Catalysed by ribulose-phosphate 3-epimerase: rpe (BCG9842_B1284).
Step 5: From the product of step 3: D-Ribulose 5-phosphate <=> D-Ribose 5-phosphate. D-Ribose 5-phosphate <=> D-Ribulose 5-phosphate (R01056, EC 5.3.1.6). Catalysed by ribose 5-phosphate isomerase A: rpiA (BCG9842_B2491); ribose 5-phosphate isomerase B: BCG9842_B5511.
Step 6: D-Ribose 5-phosphate + D-Xylulose 5-phosphate <=> Sedoheptulose 7-phosphate + D-Glyceraldehyde 3-phosphate. Sedoheptulose 7-phosphate + D-Glyceraldehyde 3-phosphate <=> D-Ribose 5-phosphate + D-Xylulose 5-phosphate (R01641, EC 2.2.1.1). Catalysed by transketolase: tkt2 (BCG9842_B1524), tkt1 (BCG9842_B1844).
Step 7: Sedoheptulose 7-phosphate + D-Glyceraldehyde 3-phosphate <=> D-Erythrose 4-phosphate + D-Fructose 6-phosphate (R08575, EC 2.2.1.2). Catalysed by transaldolase: BCG9842_B1846, BCG9842_B4636.
Step 8: D-Erythrose 4-phosphate + D-Xylulose 5-phosphate <=> D-Fructose 6-phosphate + D-Glyceraldehyde 3-phosphate. D-Fructose 6-phosphate + D-Glyceraldehyde 3-phosphate <=> D-Erythrose 4-phosphate + D-Xylulose 5-phosphate (R01067, EC 2.2.1.1). Catalysed by transketolase: tkt2, tkt1.
Step 9: D-Fructose 6-phosphate <=> alpha-D-Glucose 6-phosphate. alpha-D-Glucose 6-phosphate <=> D-Fructose 6-phosphate (R13199, EC 5.3.1.9). Catalysed by glucose-6-phosphate isomerase: pgi (BCG9842_B0204).
Step 10: alpha-D-Glucose 6-phosphate <=> beta-D-Glucose 6-phosphate (R02739, EC 5.3.1.9). Catalysed by glucose-6-phosphate isomerase: pgi.

Methylcitrate cycle (module M00982, complete in this genome):
Step 1: Oxaloacetate + Propanoyl-CoA <=> 2-Methylcitrate. 2-Methylcitrate + CoA <=> Propanoyl-CoA + Oxaloacetate + H2O (R00931, EC 2.3.3.5). Catalysed by 2-methylcitrate synthase: citZ (BCG9842_B0534).
Step 2: 2-Methylcitrate <=> 2-Methyl-trans-aconitate. Reaction R11263. No gene is listed for this step.
Step 3: 2-Methyl-trans-aconitate <=> (Z)-But-2-ene-1,2,3-tricarboxylate. Reaction R11264. No gene is listed for this step.
Alternative to steps 2-3: 2-Methylcitrate <=> (Z)-But-2-ene-1,2,3-tricarboxylate. 2-Methylcitrate <=> (Z)-But-2-ene-1,2,3-tricarboxylate + H2O (R04424, EC 4.2.1.79). Catalysed by 2-methylcitrate dehydratase: mmgE (BCG9842_B3009).
Step 4: (Z)-But-2-ene-1,2,3-tricarboxylate <=> (2S,3R)-3-Hydroxybutane-1,2,3-tricarboxylate. (2S,3R)-3-Hydroxybutane-1,2,3-tricarboxylate <=> (Z)-But-2-ene-1,2,3-tricarboxylate + H2O (R04425, EC 4.2.1.99). Catalysed by aconitate hydratase A / 2-methylisocitrate dehydratase: acnA (BCG9842_B1593).
Step 5: (2S,3R)-3-Hydroxybutane-1,2,3-tricarboxylate <=> Succinate. (2S,3R)-3-Hydroxybutane-1,2,3-tricarboxylate <=> Pyruvate + Succinate (R00409, EC 4.1.3.30). Catalysed by isocitrate/methylisocitrate lyase: aceA (BCG9842_B4157); methylisocitrate lyase: prpB (BCG9842_B3008).
Step 6: Succinate <=> Fumarate. Quinone + Succinate <=> Hydroquinone + Fumarate (R02164, EC 1.3.5.1). Catalysed by succinate dehydrogenase flavoprotein subunit: sdhA (BCG9842_B0610); succinate dehydrogenase iron-sulfur subunit: sdhB (BCG9842_B0611); succinate dehydrogenase cytochrome b subunit: sdhC (BCG9842_B0609).
Step 7: Fumarate <=> (S)-Malate. (S)-Malate <=> Fumarate + H2O (R01082, EC 4.2.1.2). Catalysed by fumarate hydratase, class I: fumA (BCG9842_B4835); fumarate hydratase, class II: fumC (BCG9842_B3561).
Step 8: (S)-Malate <=> Oxaloacetate. (S)-Malate + NAD+ <=> Oxaloacetate + NADH + H+ (R00342, EC 1.1.1.37). Catalysed by malate dehydrogenase: mdh (BCG9842_B0536). Alternatively: (S)-Malate + Quinone <=> Oxaloacetate + Hydroquinone (R00361, EC 1.1.5.4). Catalysed by malate dehydrogenase (quinone): mqo (BCG9842_B2267).

Phosphate acetyltransferase-acetate kinase pathway, acetyl-CoA => acetate (module M00579, complete in this genome):
Step 1: Acetyl-CoA <=> Acetyl phosphate. Acetyl-CoA + Orthophosphate <=> CoA + Acetyl phosphate (R00230, EC 2.3.1.8). Catalysed by phosphate acetyltransferase: pta (BCG9842_B5441).
Step 2: Acetyl phosphate <=> Acetate. ATP + Acetate <=> ADP + Acetyl phosphate (R00315, EC 2.7.2.1). Catalysed by acetate kinase: ackA (BCG9842_B0489).

Reductive pentose phosphate cycle (Calvin cycle) (module M00165, partly present):
Step 1: CO2 + D-Ribulose 1,5-bisphosphate <=> 3-Phospho-D-glycerate. Reaction R00024. No gene is listed for this step.
Step 2: 3-Phospho-D-glycerate <=> 3-Phospho-D-glyceroyl phosphate. ATP + 3-Phospho-D-glycerate <=> ADP + 3-Phospho-D-glyceroyl phosphate (R01512, EC 2.7.2.3). Catalysed by phosphoglycerate kinase: pgk (BCG9842_B5700).
Step 3: 3-Phospho-D-glyceroyl phosphate <=> D-Glyceraldehyde 3-phosphate. D-Glyceraldehyde 3-phosphate + Orthophosphate + NAD+ <=> 3-Phospho-D-glyceroyl phosphate + NADH + H+ (R01061, EC 1.2.1.12, 1.2.1.59). Catalysed by glyceraldehyde 3-phosphate dehydrogenase (phosphorylating): gap2 (BCG9842_B5699); glyceraldehyde-3-phosphate dehydrogenase (NAD(P)+) (phosphorylating): gap1 (BCG9842_B0545). Alternatively: D-Glyceraldehyde 3-phosphate + Orthophosphate + NADP+ <=> 3-Phospho-D-glyceroyl phosphate + NADPH + H+ (R01063, EC 1.2.1.59). Catalysed by glyceraldehyde-3-phosphate dehydrogenase (NAD(P)+) (phosphorylating): gap1.
Step 4: D-Glyceraldehyde 3-phosphate <=> Glycerone phosphate (R01015, EC 5.3.1.1). Catalysed by triosephosphate isomerase (TIM): tpi (BCG9842_B5701).
Step 5: D-Glyceraldehyde 3-phosphate + Glycerone phosphate <=> D-Fructose 1,6-bisphosphate. D-Fructose 1,6-bisphosphate <=> Glycerone phosphate + D-Glyceraldehyde 3-phosphate (R01068, EC 4.1.2.13). Catalysed by fructose-bisphosphate aldolase, class II: fba2 (BCG9842_B5494).
Step 6: D-Fructose 1,6-bisphosphate <=> D-Fructose 6-phosphate. D-Fructose 1,6-bisphosphate + H2O <=> D-Fructose 6-phosphate + Orthophosphate (R00762, EC 3.1.3.11). Catalysed by fructose-1,6-bisphosphatase II: fbp1 (BCG9842_B0134), fbp2 (BCG9842_B5496).
Step 7: D-Fructose 6-phosphate + D-Glyceraldehyde 3-phosphate <=> D-Erythrose 4-phosphate + D-Xylulose 5-phosphate. Reaction R01067 (tkt2, tkt1), as in step 8 of module M00004.
Step 8: D-Erythrose 4-phosphate + Glycerone phosphate <=> Sedoheptulose 1,7-bisphosphate. Sedoheptulose 1,7-bisphosphate <=> Glycerone phosphate + D-Erythrose 4-phosphate (R01829, EC 4.1.2.13). Catalysed by fructose-bisphosphate aldolase, class II: fba2.
Step 9: From the product of step 7: D-Erythrose 4-phosphate + D-Fructose 6-phosphate <=> Sedoheptulose 7-phosphate + D-Glyceraldehyde 3-phosphate. Reaction R08575 (BCG9842_B1846, BCG9842_B4636), as in step 7 of module M00004.
Step 10: From the product of step 8: Sedoheptulose 1,7-bisphosphate <=> Sedoheptulose 7-phosphate. Reaction R01845. No gene is listed for this step.
Step 11: Sedoheptulose 7-phosphate + D-Glyceraldehyde 3-phosphate <=> D-Ribose 5-phosphate + D-Xylulose 5-phosphate. Reaction R01641 (tkt2, tkt1), as in step 6 of module M00004.
Step 12: D-Ribose 5-phosphate <=> D-Ribulose 5-phosphate. Reaction R01056 (rpiA, BCG9842_B5511), as in step 5 of module M00004.
Step 13: From the product of step 11: D-Xylulose 5-phosphate <=> D-Ribulose 5-phosphate. Reaction R01529 (rpe), as in step 4 of module M00004.
Step 14: D-Ribulose 5-phosphate <=> D-Ribulose 1,5-bisphosphate. Reaction R01523. No gene is listed for this step.

Reductive citrate cycle (Arnon-Buchanan cycle) (module M00173, partly present):
Step 1: Acetyl-CoA <=> Pyruvate. 2 Reduced ferredoxin + Acetyl-CoA + CO2 + 2 H+ <=> 2 Oxidized ferredoxin + Pyruvate + CoA (R01196, EC 1.2.7.11). Catalysed by 2-oxoglutarate/2-oxoacid ferredoxin oxidoreductase subunit alpha: BCG9842_B1426; 2-oxoglutarate/2-oxoacid ferredoxin oxidoreductase subunit beta: BCG9842_B1427.
Step 2: Pyruvate <=> Phosphoenolpyruvate. Reaction R00199 or R00206. No gene is listed for this step.
Step 3: Phosphoenolpyruvate <=> Oxaloacetate. Reaction R00345. No gene is listed for this step.
Alternative to steps 2-3: Pyruvate <=> Oxaloacetate. ATP + Pyruvate + HCO3- <=> ADP + Orthophosphate + Oxaloacetate (R00344, EC 6.4.1.1). Catalysed by pyruvate carboxylase: pyc (BCG9842_B1190).
Step 4: Oxaloacetate <=> (S)-Malate. Reaction R00342 (mdh), as in step 8 of module M00982.
Step 5: (S)-Malate <=> Fumarate. Reaction R01082 (fumA, fumC), as in step 7 of module M00982.
Step 6: Fumarate <=> Succinate. Reaction R02164 (sdhA, sdhB, sdhC), as in step 6 of module M00982.
Step 7: Succinate <=> Succinyl-CoA. ATP + Succinate + CoA <=> ADP + Orthophosphate + Succinyl-CoA (R00405, EC 6.2.1.5). Catalysed by succinyl-CoA synthetase alpha subunit: sucD (BCG9842_B1310); succinyl-CoA synthetase beta subunit: sucC (BCG9842_B1309).
Step 8: Succinyl-CoA <=> 2-Oxoglutarate. 2 Reduced ferredoxin + Succinyl-CoA + CO2 + 2 H+ <=> 2 Oxidized ferredoxin + 2-Oxoglutarate + CoA (R01197, EC 1.2.7.11, 1.2.7.3). Catalysed by 2-oxoglutarate/2-oxoacid ferredoxin oxidoreductase subunit alpha: BCG9842_B1426; 2-oxoglutarate/2-oxoacid ferredoxin oxidoreductase subunit beta: BCG9842_B1427.
Step 9: 2-Oxoglutarate <=> Isocitrate. Isocitrate + NADP+ <=> 2-Oxoglutarate + CO2 + NADPH + H+ (R00267, EC 1.1.1.42). Catalysed by isocitrate dehydrogenase: citC (BCG9842_B0535).
Step 10: Isocitrate <=> cis-Aconitate. Isocitrate <=> cis-Aconitate + H2O (R01900, EC 4.2.1.3). Catalysed by aconitate hydratase: acnA.
Step 11: cis-Aconitate <=> Citrate. Citrate <=> cis-Aconitate + H2O (R01325, EC 4.2.1.3). Catalysed by aconitate hydratase: acnA.
Step 12: Citrate <=> (3S)-Citryl-CoA. Reaction R01322. No gene is listed for this step.
Step 13: (3S)-Citryl-CoA <=> Oxaloacetate + Acetyl-CoA. Reaction R00354. No gene is listed for this step.

Assimilatory sulfate reduction, sulfate => H2S (module M00176, partly present):
Step 1: Sulfate <=> Adenylyl sulfate. ATP + Sulfate <=> Diphosphate + Adenylyl sulfate (R00529, EC 2.7.7.4). Catalysed by sulfate adenylyltransferase: sat (BCG9842_B3867).
Step 2: Adenylyl sulfate <=> 3'-Phosphoadenylyl sulfate. ATP + Adenylyl sulfate <=> ADP + 3'-Phosphoadenylyl sulfate (R00509, EC 2.7.1.25). Catalysed by adenylylsulfate kinase: cysC (BCG9842_B3866).
Step 3: 3'-Phosphoadenylyl sulfate <=> Sulfite. Thioredoxin + 3'-Phosphoadenylyl sulfate <=> Thioredoxin disulfide + Sulfite + Adenosine 3',5'-bisphosphate (R02021, EC 1.8.4.8). Catalysed by phosphoadenosine phosphosulfate reductase: cysH (BCG9842_B3868).
Step 4: Sulfite <=> Hydrogen sulfide. Hydrogen sulfide + 3 NADP+ + 3 H2O <=> Sulfite + 3 NADPH + 3 H+ (R00858, EC 1.8.1.2). Catalysed by sulfite reductase (NADPH) flavoprotein alpha-component: BCG9842_B0373.

Assimilatory nitrate reduction, nitrate => ammonia (module M00531, partly present):
Step 1: Nitrate <=> Nitrite. Nitrite + Acceptor + H2O <=> Nitrate + Reduced acceptor (R00798, EC 1.7.99.-). Catalysed by nitrate reductase / nitrite oxidoreductase, alpha subunit: narG (BCG9842_B3180); nitrate reductase / nitrite oxidoreductase, beta subunit: narH (BCG9842_B3179); nitrate reductase gamma subunit: narI (BCG9842_B3177).
Step 2: Nitrite <=> Ammonia. Ammonia + 2 H2O + 6 Oxidized ferredoxin <=> Nitrite + 6 Reduced ferredoxin + 6 H+ (R00790, EC 1.7.7.1). Catalysed by ferredoxin-nitrite reductase: BCG9842_B3865. Alternatively: Ammonia + 3 NAD+ + 2 H2O <=> Nitrite + 3 NADH + 3 H+ (R00787, EC 1.7.1.4). Catalysed by nitrite reductase [NAD(P)H] small subunit: nirD (BCG9842_B3163); nitrite reductase [NAD(P)H] large subunit: nirB (BCG9842_B3162). Alternatively: Ammonia + 3 NADP+ + 2 H2O <=> Nitrite + 3 NADPH + 3 H+ (R00789, EC 1.7.1.4). Catalysed by nitrite reductase [NAD(P)H] small subunit: nirD; nitrite reductase [NAD(P)H] large subunit: nirB.

Further reactions:
Acetyl-CoA <=> Malonyl-CoA. ATP + Acetyl-CoA + HCO3- <=> ADP + Orthophosphate + Malonyl-CoA (R00742, EC 6.4.1.2). Catalysed by acetyl-CoA carboxylase, biotin carboxylase subunit: accC (BCG9842_B0940), BCG9842_B2811; acetyl-CoA carboxylase carboxyl transferase subunit alpha: accA (BCG9842_B0527); acetyl-CoA carboxylase carboxyl transferase subunit beta: accD (BCG9842_B0526); acetyl-CoA carboxylase biotin carboxyl carrier protein: accB (BCG9842_B0939), BCG9842_B2810.
Propenoyl-CoA <=> Propanoyl-CoA. Propanoyl-CoA + NADP+ <=> Propenoyl-CoA + NADPH + H+ (R00919, EC 1.3.1.-). Catalysed by acrylyl-CoA reductase (NADPH): BCG9842_B4497.
(S)-Methylmalonyl-CoA <=> (R)-Methylmalonyl-CoA. (R)-Methylmalonyl-CoA <=> (S)-Methylmalonyl-CoA (R02765, EC 5.1.99.1). Catalysed by methylmalonyl-CoA/ethylmalonyl-CoA epimerase: BCG9842_B3428.
Crotonoyl-CoA <=> (S)-3-Hydroxybutanoyl-CoA. (S)-3-Hydroxybutanoyl-CoA <=> Crotonoyl-CoA + H2O (R03026, EC 4.2.1.17). Catalysed by enoyl-CoA hydratase: BCG9842_B0603.
(S)-3-Hydroxybutanoyl-CoA <=> Acetoacetyl-CoA. (S)-3-Hydroxybutanoyl-CoA + NAD+ <=> Acetoacetyl-CoA + NADH + H+ (R01975, EC 1.1.1.35). Catalysed by 3-hydroxyacyl-CoA dehydrogenase: BCG9842_B0094.
Acetoacetyl-CoA <=> Acetyl-CoA. 2 Acetyl-CoA <=> CoA + Acetoacetyl-CoA (R00238, EC 2.3.1.16, 2.3.1.9). Catalysed by acetyl-CoA C-acetyltransferase: BCG9842_B1109, BCG9842_B1582, BCG9842_B5485; acetyl-CoA acyltransferase: BCG9842_B0095.
Catechol <=> 2-Hydroxymuconate semialdehyde. Catechol + Oxygen <=> 2-Hydroxymuconate semialdehyde (R00816, EC 1.13.11.2). Catalysed by catechol 2,3-dioxygenase: BCG9842_B0757, BCG9842_B1677.
2-Hydroxymuconate <=> gamma-Oxalocrotonate (R03966, EC 5.3.2.6). Catalysed by 4-oxalocrotonate tautomerase: BCG9842_B5450.
Acetaldehyde <=> Acetyl-CoA. Acetaldehyde + CoA + NAD+ <=> Acetyl-CoA + NADH + H+ (R00228, EC 1.2.1.10). Catalysed by acetaldehyde dehydrogenase / alcohol dehydrogenase: BCG9842_B0746.
4-Methylcatechol <=> 2-Hydroxy-5-methyl-cis,cis-muconic semialdehyde. 4-Methylcatechol + Oxygen <=> 2-Hydroxy-5-methyl-cis,cis-muconic semialdehyde (R05295, EC 1.13.11.2). Catalysed by catechol 2,3-dioxygenase: BCG9842_B0757, BCG9842_B1677.
2-Hydroxy-5-methyl-cis,cis-muconate <=> 2-Oxo-5-methyl-cis-muconate (R05389, EC 5.3.2.6). Catalysed by 4-oxalocrotonate tautomerase: BCG9842_B5450.
Acetoacetyl-CoA <=> (R)-3-Hydroxybutanoyl-CoA. (R)-3-Hydroxybutanoyl-CoA + NADP+ <=> Acetoacetyl-CoA + NADPH + H+ (R01977, EC 1.1.1.36). Catalysed by acetoacetyl-CoA reductase: phbB (BCG9842_B3976).
(R)-3-Hydroxybutanoyl-CoA <=> Crotonoyl-CoA. (R)-3-Hydroxybutanoyl-CoA <=> Crotonoyl-CoA + H2O (R03027, EC 4.2.1.55). Catalysed by 3-hydroxybutyryl-CoA dehydratase: BCG9842_B3980.
(2S)-Ethylmalonyl-CoA <=> (2R)-Ethylmalonyl-CoA (R09979, EC 5.1.99.1). Catalysed by methylmalonyl-CoA/ethylmalonyl-CoA epimerase: BCG9842_B3428.
Oxaloacetate + Acetyl-CoA <=> Citrate. Citrate + CoA <=> Acetyl-CoA + H2O + Oxaloacetate (R00351, EC 2.3.3.1, 2.3.3.5). Catalysed by citrate synthase: citZ, mmgD (BCG9842_B3010).
Isocitrate <=> Oxalosuccinate. Isocitrate + NADP+ <=> Oxalosuccinate + NADPH + H+ (R01899, EC 1.1.1.42). Catalysed by isocitrate dehydrogenase: citC.
Oxalosuccinate <=> 2-Oxoglutarate. Oxalosuccinate <=> 2-Oxoglutarate + CO2 (R00268, EC 1.1.1.42). Catalysed by isocitrate dehydrogenase: citC.
2-Oxoglutarate <=> L-Glutamate. L-Glutamate + NADP+ + H2O <=> 2-Oxoglutarate + Ammonia + NADPH + H+ (R00248, EC 1.4.1.13). Catalysed by glutamate synthase (NADPH) large chain: BCG9842_B4791.
5-Aminopentanoate <=> 5-Oxopentanoate. 5-Aminopentanoate + 2-Oxoglutarate <=> 5-Oxopentanoate + L-Glutamate (R02274, EC 2.6.1.48). Catalysed by 4-aminobutyrate aminotransferase / (S)-3-amino-2-methylpropionate transaminase / 5-aminovalerate transaminase: gabT (BCG9842_B4949).
5-Oxopentanoate <=> Glutarate. 5-Oxopentanoate + NAD+ + H2O <=> Glutarate + NADH + H+ (R02401, EC 1.2.1.20). Catalysed by succinate-semialdehyde dehydrogenase / glutarate-semialdehyde dehydrogenase: gabD (BCG9842_B4947).
L-Lysine <=> D-Lysine (R00460, EC 5.1.1.10). Catalysed by amino-acid racemase: BCG9842_B0374, BCG9842_B3120.
Glycine <=> L-Serine. 5,10-Methylenetetrahydrofolate + Glycine + H2O <=> Tetrahydrofolate + L-Serine (R00945, EC 2.1.2.1). Catalysed by glycine hydroxymethyltransferase: glyA (BCG9842_B5513).
Hydroxypyruvate <=> D-Glycerate. D-Glycerate + NAD+ <=> Hydroxypyruvate + NADH + H+ (R01388, EC 1.1.1.81). Catalysed by glyoxylate/hydroxypyruvate/2-ketogluconate reductase: BCG9842_B0199.
D-Glycerate <=> 2-Phospho-D-glycerate. D-Glycerate + ATP <=> 2-Phospho-D-glycerate + ADP (R08572, EC 2.7.1.165). Catalysed by glycerate 2-kinase: BCG9842_B5139.
2-Phospho-D-glycerate <=> Phosphoenolpyruvate. 2-Phospho-D-glycerate <=> Phosphoenolpyruvate + H2O (R00658, EC 4.2.1.11). Catalysed by enolase 1/2/3: eno (BCG9842_B5703).
(3S)-3-Hydroxyadipyl-CoA <=> 3-Oxoadipyl-CoA. (3S)-3-Hydroxyadipyl-CoA + NAD+ <=> 3-Oxoadipyl-CoA + NADH + H+ (R06941, EC 1.1.1.157). Catalysed by 3-hydroxybutyryl-CoA dehydrogenase: BCG9842_B5486.
3-Oxoadipyl-CoA <=> Succinyl-CoA. Succinyl-CoA + Acetyl-CoA <=> CoA + 3-Oxoadipyl-CoA (R00829, EC 2.3.1.16). Catalysed by acetyl-CoA acyltransferase: BCG9842_B0095.
Acetate <=> Acetyl-CoA. ATP + Acetate + CoA <=> AMP + Diphosphate + Acetyl-CoA (R00235, EC 6.2.1.1). Catalysed by acetyl-CoA synthetase: acsA (BCG9842_B0464), BCG9842_B0481, BCG9842_B2806.
Formate + Tetrahydrofolate <=> 10-Formyltetrahydrofolate. Tetrahydrofolate + Formate + ATP <=> ADP + Orthophosphate + 10-Formyltetrahydrofolate (R00943, EC 6.3.4.3). Catalysed by formate--tetrahydrofolate ligase: fhs (BCG9842_B3197).
10-Formyltetrahydrofolate <=> 5,10-Methenyltetrahydrofolate. 5,10-Methenyltetrahydrofolate + H2O <=> 10-Formyltetrahydrofolate + H+ (R01655, EC 3.5.4.9). Catalysed by methylenetetrahydrofolate dehydrogenase (NADP+) / methenyltetrahydrofolate cyclohydrolase: folD (BCG9842_B0943).
5,10-Methenyltetrahydrofolate <=> 5,10-Methylenetetrahydrofolate. 5,10-Methylenetetrahydrofolate + NADP+ <=> 5,10-Methenyltetrahydrofolate + NADPH (R01220, EC 1.5.1.5). Catalysed by methylenetetrahydrofolate dehydrogenase (NADP+) / methenyltetrahydrofolate cyclohydrolase: folD.
5,10-Methylenetetrahydrofolate <=> 5-Methyltetrahydrofolate. 5-Methyltetrahydrofolate + NAD+ <=> 5,10-Methylenetetrahydrofolate + NADH + H+ (R07168, EC 1.5.1.54). Catalysed by methionine synthase / methylenetetrahydrofolate reductase (NADH): BCG9842_B0867.
(2R)-3-Sulfolactate <=> 3-Sulfopyruvate. (2R)-3-Sulfolactate + NAD+ <=> 3-Sulfopyruvate + NADH + H+ (R07136, EC 1.1.1.37). Catalysed by malate dehydrogenase: mdh.
L-Aspartate <=> 4-Phospho-L-aspartate. ATP + L-Aspartate <=> ADP + 4-Phospho-L-aspartate (R00480, EC 2.7.2.4). Catalysed by aspartate kinase: dapG2 (BCG9842_B1401), dapG1 (BCG9842_B3521).
4-Phospho-L-aspartate <=> L-Aspartate 4-semialdehyde. L-Aspartate 4-semialdehyde + Orthophosphate + NADP+ <=> 4-Phospho-L-aspartate + NADPH + H+ (R02291, EC 1.2.1.11). Catalysed by aspartate-semialdehyde dehydrogenase: asd2 (BCG9842_B1400), asd (BCG9842_B2939).
L-Xylulose 5-phosphate <=> L-Ribulose 5-phosphate. L-Ribulose 5-phosphate <=> L-Xylulose 5-phosphate (R03244, EC 5.1.3.22). Catalysed by L-ribulose-5-phosphate 3-epimerase: BCG9842_B3194.
2-Dehydro-3-deoxy-D-gluconate <=> 2-Dehydro-3-deoxy-6-phospho-D-gluconate. ATP + 2-Dehydro-3-deoxy-D-gluconate <=> ADP + 2-Dehydro-3-deoxy-6-phospho-D-gluconate (R01541, EC 2.7.1.45). Catalysed by 2-dehydro-3-deoxygluconokinase: BCG9842_B0263.
3-Oxopropanoate <=> Acetyl-CoA. 3-Oxopropanoate + CoA + NAD+ <=> Acetyl-CoA + CO2 + NADH + H+ (R00705, EC 1.2.1.18, 1.2.1.27). Catalysed by malonate-semialdehyde dehydrogenase (acetylating) / methylmalonate-semialdehyde dehydrogenase: mmsA1 (BCG9842_B3004).
3-Oxopropanoate <=> Acetyl-CoA. 3-Oxopropanoate + CoA + NADP+ <=> Acetyl-CoA + CO2 + NADPH + H+ (R00706, EC 1.2.1.18). Catalysed by malonate-semialdehyde dehydrogenase (acetylating) / methylmalonate-semialdehyde dehydrogenase: mmsA1.
Glycerone <=> Glycerone phosphate. ATP + Glycerone <=> ADP + Glycerone phosphate (R01011, EC 2.7.1.29). Catalysed by triose/dihydroxyacetone kinase / FAD-AMP lyase (cyclizing): BCG9842_B4294.
D-Fructose 6-phosphate <=> D-Fructose 1,6-bisphosphate. ATP + D-Fructose 6-phosphate <=> ADP + D-Fructose 1,6-bisphosphate (R00756, EC 2.7.1.11). Catalysed by 6-phosphofructokinase 1: pfkA (BCG9842_B0528).
Oxaloacetate <=> Phosphoenolpyruvate. ATP + Oxaloacetate <=> ADP + Phosphoenolpyruvate + CO2 (R00341, EC 4.1.1.49). Catalysed by phosphoenolpyruvate carboxykinase (ATP): pckA (BCG9842_B0361).
Nitrate <=> Nitrite. Nitrate + Hydroquinone <=> Nitrite + Quinone + H2O (R09497, EC 1.7.5.1). Catalysed by nitrate reductase / nitrite oxidoreductase, alpha subunit: narG; nitrate reductase / nitrite oxidoreductase, beta subunit: narH; nitrate reductase gamma subunit: narI.
Thiosulfate <=> Tetrathionate. 2 Thiosulfate + Decylubiquinone <=> Tetrathionate + Decylubiquinol (R07177, EC 1.8.5.2). Catalysed by thiosulfate dehydrogenase (quinone) large subunit: BCG9842_B0768, BCG9842_B5130.
Acetaldehyde <=> Acetate. Acetaldehyde + NAD+ + H2O <=> Acetate + NADH + H+ (R00710, EC 1.2.1.3). Catalysed by aldehyde dehydrogenase (NAD+): dhaS (BCG9842_B1655), BCG9842_B2450, BCG9842_B4008.
Glycolate <=> Glyoxylate. Glycolate + NADP+ <=> Glyoxylate + NADPH + H+ (R00465, EC 1.1.1.79). Catalysed by glyoxylate/hydroxypyruvate/2-ketogluconate reductase: BCG9842_B0199.
Glycolate <=> Glyoxylate. Glycolate + Oxygen <=> Glyoxylate + Hydrogen peroxide (R00475, EC 1.1.3.15). Catalysed by glycolate dehydrogenase FAD-linked subunit: glcD (BCG9842_B3996); glycolate dehydrogenase iron-sulfur subunit: BCG9842_B3997.
Glycolate <=> Glyoxylate. Glycolate + Acceptor <=> Glyoxylate + Reduced acceptor (R00476, EC 1.1.99.14). Catalysed by glycolate dehydrogenase FAD-linked subunit: glcD; glycolate dehydrogenase iron-sulfur subunit: BCG9842_B3997.
Succinate <=> Succinyl-CoA. Succinyl-CoA + Acetate <=> Acetyl-CoA + Succinate (R10343, EC 2.8.3.18). Catalysed by succinyl-CoA:acetate CoA-transferase: BCG9842_B3479.
(S)-Malate <=> Glyoxylate. (S)-Malate + CoA <=> Acetyl-CoA + H2O + Glyoxylate (R00472, EC 2.3.3.9). Catalysed by malate synthase: aceB (BCG9842_B4158).
Pyruvate <=> Phosphoenolpyruvate. ATP + Pyruvate <=> ADP + Phosphoenolpyruvate (R00200, EC 2.7.1.40). Catalysed by pyruvate kinase: pyk (BCG9842_B0529), pykA1 (BCG9842_B1896).
Phosphonoacetaldehyde <=> Acetaldehyde. Phosphonoacetaldehyde + H2O <=> Acetaldehyde + Orthophosphate (R00747, EC 3.11.1.1). Catalysed by phosphonoacetaldehyde hydrolase: phnX (BCG9842_B3967).
